iPP668 (opencobra/m_model_collection): genome-scale metabolic model of an organism or community that the file does not name
File iPP668.xml in the GitHub repository opencobra/m_model_collection.

The model has 1361 reactions, 1178 metabolites and 0 genes. Metabolites by compartment: cytoplasm 608, mitochondria 235, extracellular 149, glyoxysome 84, nucleus 35, endoplasmic reticulum 28, vacuole 24, Golgi 15.
The model file names no subsystems; reactions are grouped by the subsystem or pathway that their identifiers have in BiGG, VMH, KEGG or MetaCyc, so a group may be only a fragment of its pathway.

Subsystems (reactions, genes):
- Exchange and demand reactions: 149, 0
- Reactions with no subsystem: 133, 0
- Transport, extracellular: 112, 0
- Transport, Mitochondrial: 82, 0
- Nucleotide Salvage Pathway: 72, 0
- Transport: 51, 0
- Cofactor and Prosthetic Group Biosynthesis: 45, 0
- tRNA charging: 33, 0
- Arginine and proline metabolism: 32, 0
- Fatty Acid Degradation: 32, 0
- Alternate Carbon Metabolism: 27, 0
- Fatty Acid Metabolism: 27, 0
- Purine and Pyrimidine Biosynthesis: 27, 0
- Sphingolipid metabolism: 23, 0
- Tyrosine, Tryptophan, and Phenylalanine Metabolism: 23, 0
- Transport, Vacuolar: 23, 0
- Fatty acid biosynthesis: 22, 0
- Complex Alcohol Metabolism: 21, 0
- Valine, leucine, and isoleucine metabolism: 20, 0
- Pyruvate metabolism: 17, 0
- Citric Acid Cycle: 17, 0
- Folate Metabolism: 17, 0
- Glycolysis / Gluconeogenesis: 17, 0
- Sterol Metabolism: 17, 0
- Methionine Metabolism: 13, 0
- Transport, Peroxisomal: 13, 0
- Threonine and Lysine Metabolism: 12, 0
- Pentose phosphate pathway: 12, 0
- Histidine metabolism: 11, 0
- Tryptophan metabolism: 10, 0
- Quinone Biosynthesis: 9, 0
- Glycine and Serine Metabolism: 9, 0
- Oxidative Phosphorylation: 9, 0
- Glutamate metabolism: 9, 0
- Transport, Endoplasmic Reticular: 8, 0
- Alanine and Aspartate Metabolism: 8, 0
- Glycine, serine and threonine metabolism: 7, 0
- Pantothenate and CoA biosynthesis: 7, 0
- Sterol Biosynthesis: 7, 0
- Anaplerotic Reactions: 7, 0
- Inositol phosphate metabolism: 7, 0
- NAD Biosynthesis: 7, 0
- Other Amino Acid Metabolism: 6, 0
- Cysteine Metabolism: 6, 0
- Glycerophospholipid metabolism: 6, 0
- Fatty acid elongation: 6, 0
- Fructose and mannose metabolism: 6, 0
- Ubiquinone Biosynthesis: 5, 0
- Urea cycle/amino group metabolism: 5, 0
- Riboflavin metabolism: 5, 0
- Nucleotides: 5, 0
- Glycerolipid metabolism: 5, 0
- Transport, Nuclear: 5, 0
- Glycoprotein Metabolism: 5, 0
- Cholesterol metabolism: 5, 0
- Thiamine metabolism: 5, 0
- Heme Biosynthesis: 4, 0
- Fatty acid activation: 4, 0
- Starch and sucrose metabolism: 3, 0
- Nitrogen metabolism: 3, 0
- Glycine, serine, alanine, and threonine metabolism: 3, 0
- Fatty acid oxidation: 3, 0
- Tyrosine metabolism: 3, 0
- Cell Envelope Biosynthesis: 3, 0
- Methylglyoxal Metabolism: 3, 0
- Porphyrin and chlorophyll metabolism: 3, 0
- NAD Metabolism: 3, 0
- Vitamin B6 metabolism: 3, 0
- Aminosugars metabolism: 2, 0
- Membrane Lipid Metabolism: 2, 0
- Purine metabolism: 2, 0
- Arabinose Metabolism: 2, 0
- Purine synthesis: 2, 0
- Transport, Golgi Apparatus: 2, 0
- Glutathione metabolism: 2, 0
- Phospholipid Metabolism: 2, 0
- Transport of unknown mechanism: 1, 0
- Lysine metabolism: 1, 0
- Fatty acid synthesis: 1, 0
- IMP Biosynthesis: 1, 0
- Pentose and glucuronate interconversions: 1, 0
- Asparagine metabolism: 1, 0
- Biomass and maintenance functions: 1, 0
- Biotin metabolism: 1, 0
- Steroid biosynthesis: 1, 0
- ROS Detoxification: 1, 0
- Carnitine shuttle: 1, 0
- Nucleotide Metabolism: 1, 0
- Pyrimidine metabolism: 1, 0
- Methane metabolism: 1, 0
- Galactose metabolism: 1, 0
- Terpenoid backbone biosynthesis: 1, 0
- GlycolysisGluconeogenesis: 1, 0
- Butanoate metabolism: 1, 0
- --: 1, 0
- C5-Branched dibasic acid metabolism: 1, 0
- Phospholipid Biosynthesis: 1, 0
- Nicotinate and nicotinamide metabolism: 1, 0
- TCA cycle: 1, 0
- Aromatic Compounds Degradation, Phenylacetyl CoA Catabolom: 1, 0
- Pyridoxine Metabolism: 1, 0
- Proline Metabolism: 1, 0
- Cofactor and Prosthetic Group Metabolism: 1, 0
- Xylose Metabolism: 1, 0

Biomass reaction BIOMASS: 0.143 asn-L [cytoplasm] + 0.0457 trp-L [cytoplasm] + 1e-06 camp [cytoplasm] + 0.051 gmp [cytoplasm] + 0.0696 tyr-L [cytoplasm] + 1e-06 thm [cytoplasm] + 0.0585 his-L [cytoplasm] + 1e-06 q6 [mitochondria] + 1e-06 fad [cytoplasm] + 0.182 val-L [cytoplasm] + 0.0002 ptd1ino_PP [cytoplasm] + 0.051 amp [cytoplasm] + 20.4 atp [cytoplasm] + 1e-06 coa [cytoplasm] + 0.303 glu-L [cytoplasm] + 0.002 zymst [cytoplasm] + 0.000822 dcmp [cytoplasm] + 0.303 gln-L [cytoplasm] + 1e-06 pheme [mitochondria] + 0.1689 glycogen [cytoplasm] + 1e-06 gthrd [cytoplasm] + 0.067 ump [cytoplasm] + 0.025 met-L [cytoplasm] + 0.207 lys-L [cytoplasm] + 0.135 ile-L [cytoplasm] + 8e-05 pa_PP [cytoplasm] + 0.0072 pc_PP [cytoplasm] + 20.4 h2o [cytoplasm] + 0.0049 cys-L [cytoplasm] + 0.00118 damp [cytoplasm] + 0.0007 epist [cytoplasm] + 0.349 ala-L [cytoplasm] + 0.000822 dgmp [cytoplasm] + 0.05 cmp [cytoplasm] + 0.05 orn [cytoplasm] + 0.0002 lanost [cytoplasm] + 0.228 leu-L [cytoplasm] + 0.0388 ergst [cytoplasm] + 1e-06 nad [cytoplasm] + 0.22 arg-L [cytoplasm] + 1e-06 thf [cytoplasm] + 0.12 pro-L [cytoplasm] + 8e-05 ps_PP [cytoplasm] + 0.0096 tre [cytoplasm] + 1e-06 chitin [cytoplasm] + 0.143 asp-L [cytoplasm] + 1.701 13BDglcn [cytoplasm] + 0.0039 pe_PP [cytoplasm] + 0.189 thr-L [cytoplasm] + 0.0356 triglyc_PP [cytoplasm] + 0.0007 fecost [cytoplasm] + 0.233 gly [cytoplasm] + 0.21 ser-L [cytoplasm] + 0.0001 clpn_PP [mitochondria] + 0.099 phe-L [cytoplasm] + 0.00118 dtmp [cytoplasm] => 20.4 pi [cytoplasm] + 20.4 h [cytoplasm] + 20.4 adp [cytoplasm]